A KEGG organism pathway
Organism: Tetragenococcus halophilus YJ1 (Prokaryotes > Bacteria > Bacilli > Tetragenococcus)
Derived from the reference map by orthology, which does not show that the pathway is active here.

Genes
GLW17_02845: phosphopyruvate hydratase [K01689; EC 4.2.1.11]
pnp (GLW17_09050): polyribonucleotide nucleotidyltransferase [K00962; EC 2.7.7.8]
rnr (GLW17_02830): ribonuclease R [K12573; EC 3.1.13.1]
GLW17_05980: DEAD/DEAH box helicase [K05592; EC 5.6.2.7]
GLW17_10775: RecQ family ATP-dependent DNA helicase [K03654; EC 5.6.2.4]
GLW17_03480: transcription termination factor Rho [K03628]
rny (GLW17_06635): ribonuclease Y [K18682; EC 3.1.-.-]
GLW17_05340: RNase J family beta-CASP ribonuclease [K12574; EC 3.1.-.-]
GLW17_03560: RNase J family beta-CASP ribonuclease [K12574; EC 3.1.-.-]
pfkA (GLW17_10400): 6-phosphofructokinase [K00850; EC 2.7.1.11]
dnaK (GLW17_00460): molecular chaperone DnaK [K04043]
groL (GLW17_11525): chaperonin GroEL [K04077; EC 5.6.1.7]

The pathway described above: RNA degradation - Tetragenococcus halophilus YJ1
KEGG pathway tey03018
Class: Genetic Information Processing > Folding, sorting and degradation
